One subsystem of AGORA2 Pseudomonas putida S16, a genome-scale metabolic model of Pseudomonas putida S16, version 2.01: 3 reactions and 2 genes.
Reactions are grouped by the subsystem they have in other AGORA2 strains.

1. Dimethylallyltranstransferase, EC 2.5.1.1
   Dimethylallyl diphosphate + Isopentenyl diphosphate → Geranyl diphosphate + Diphosphate  (cytoplasm)
   Genes: PPS_RS02690 and unknown genes

2. Geranyltranstransferase, EC 2.5.1.10
   Geranyl diphosphate + Isopentenyl diphosphate → Farnesyl diphosphate + Diphosphate  (cytoplasm)
   Genes: unknown genes and PPS_RS02690 and unknown gene

3. Farnesyltranstransferase (Trans, Trans, Cis-Geranylgeranyl Diphosphate-Generating), EC 2.5.1.-
   Farnesyl diphosphate + Isopentenyl diphosphate → Diphosphate + trans,trans,cis-Geranylgeranyl diphosphate  (cytoplasm)
   Genes: PPS_RS06075

Genes: PPS_RS02690, PPS_RS06075

Subsystem: Cholesterol metabolism